# Cardiolipin Biosynthesis CL(8:0/13:0/19:0/23:0) (SMP0227679)

Organism: Homo sapiens
Category: Metabolite Pathway / Metabolic

## Summary
Cardiolipin (CL) is an important component of the inner mitochondrial membrane where it constitutes about 20% of the total lipid composition. It is essential for the optimal function of numerous enzymes that are involved in mitochondrial energy metabolism (Wikipedia). Cardiolipin biosynthesis occurs mainly in the mitochondria, but there also exists an alternative synthesis route for CDP-diacylglycerol that takes place in the endoplasmic reticulum. This second route may supplement this pathway. All membrane-localized enzymes are coloured dark green in the image. First, dihydroxyacetone phosphate (or glycerone phosphate) from glycolysis is used by the cytosolic enzyme glycerol-3-phosphate dehydrogenase [NAD(+)] to synthesize sn-glycerol 3-phosphate. Second, the mitochondrial outer membrane enzyme glycerol-3-phosphate acyltransferase esterifies an acyl-group to the sn-1 position of sn-glycerol 3-phosphate to form 1-acyl-sn-glycerol 3-phosphate (lysophosphatidic acid or LPA). Third, the enzyme 1-acyl-sn-glycerol-3-phosphate acyltransferase converts LPA into phosphatidic acid (PA or 1,2-diacyl-sn-glycerol 3-phosphate) by esterifying an acyl-group to the sn-2 position of the glycerol backbone. PA is then transferred to the inner mitochondrial membrane to continue cardiolipin synthesis. Fourth, magnesium-dependent phosphatidate cytidylyltransferase catalyzes the conversion of PA into CDP-diacylglycerol. Fifth, CDP-diacylglycerol--glycerol-3-phosphate 3-phosphatidyltransferase synthesizes phosphatidylglycerophosphate (PGP). Sixth, phosphatidylglycerophosphatase and protein-tyrosine phosphatase dephosphorylates PGP to form phosphatidylglycerol (PG). Last, cardiolipin synthase catalyzes the synthesis of cardiolipin by transferring a phosphatidyl group from a second CDP-diacylglycerol to PG. It requires a divalent metal cation cofactor.

## References
PMID 16678169, PMID 21173190, PMID 22409430, PMID 18238778, PMID 16460752, PMID 24549054, PMID 7772607, PMID 14702039, PMID 17974005